# Metabolic pathways - Caproiciproducens sp. NJN-50 (part 3 of 5)
KEGG pathway capr01100
Organism: Caproiciproducens sp. NJN-50 (Prokaryotes > Bacteria > Clostridia > Caproiciproducens)
Projected from a reference pathway through KEGG orthologs, so not all of it need apply to this organism.
Only part of this genome's gene assignments is listed here.

De novo pyrimidine biosynthesis, glutamine (+ PRPP) => UMP (module M00051, partly present)
(3) N-Carbamoyl-L-aspartate <=> (S)-Dihydroorotate. (S)-Dihydroorotate + H2O <=> N-Carbamoyl-L-aspartate (R01993, EC 3.5.2.3). Catalysed by dihydroorotase: EQM14_14165.
(4) (S)-Dihydroorotate <=> Orotate. (S)-Dihydroorotate + NAD+ <=> Orotate + H+ + NADH (R01869, EC 1.3.1.14). Catalysed by dihydroorotate dehydrogenase electron transfer subunit: EQM14_14155; dihydroorotate dehydrogenase (NAD+) catalytic subunit: EQM14_14150.
(5) Orotate + 5-Phospho-alpha-D-ribose 1-diphosphate <=> Orotidine 5'-phosphate. Orotidine 5'-phosphate + Diphosphate <=> Orotate + 5-Phospho-alpha-D-ribose 1-diphosphate (R01870, EC 2.4.2.10). Catalysed by orotate phosphoribosyltransferase: EQM14_08085.
(6) Orotidine 5'-phosphate <=> UMP. Orotidine 5'-phosphate <=> UMP + CO2 (R00965, EC 4.1.1.23). Catalysed by orotidine-5'-phosphate decarboxylase: pyrF (EQM14_14160).

Pimeloyl-ACP biosynthesis, BioC-BioH pathway, malonyl-ACP => pimeloyl-ACP (module M00572, partly present)
(1) Malonyl-[acyl-carrier protein] <=> Malonyl-[acp] methyl ester. Reaction R09543.
(2) Malonyl-[acp] methyl ester <=> 3-Ketoglutaryl-[acp] methyl ester. Malonyl-[acp] methyl ester + Malonyl-[acyl-carrier protein] <=> 3-Ketoglutaryl-[acp] methyl ester + CO2 + Acyl-carrier protein (R10115, EC 2.3.1.179). Catalysed by 3-oxoacyl-[acyl-carrier-protein] synthase II: fabF.
(3) 3-Ketoglutaryl-[acp] methyl ester <=> 3-Hydroxyglutaryl-[acp] methyl ester. 3-Ketoglutaryl-[acp] methyl ester + NADPH + H+ <=> 3-Hydroxyglutaryl-[acp] methyl ester + NADP+ (R10116, EC 1.1.1.100). Catalysed by 3-oxoacyl-[acyl-carrier protein] reductase: EQM14_03080, EQM14_03095, fabG, EQM14_13700, EQM14_15420.
(4) 3-Hydroxyglutaryl-[acp] methyl ester <=> Enoylglutaryl-[acp] methyl ester. 3-Hydroxyglutaryl-[acp] methyl ester <=> Enoylglutaryl-[acp] methyl ester + H2O (R10117, EC 4.2.1.59). Catalysed by 3-hydroxyacyl-[acyl-carrier-protein] dehydratase: EQM14_05965, EQM14_09990.
(5) Enoylglutaryl-[acp] methyl ester <=> Glutaryl-[acp] methyl ester. Reaction R10118.
(6) Glutaryl-[acp] methyl ester <=> 3-Ketopimeloyl-[acp] methyl ester. Glutaryl-[acp] methyl ester + Malonyl-[acyl-carrier protein] <=> 3-Ketopimeloyl-[acp] methyl ester + CO2 + Acyl-carrier protein (R10119, EC 2.3.1.179). Catalysed by 3-oxoacyl-[acyl-carrier-protein] synthase II: fabF.
(7) 3-Ketopimeloyl-[acp] methyl ester <=> 3-Hydroxypimeloyl-[acp] methyl ester. 3-Ketopimeloyl-[acp] methyl ester + NADPH + H+ <=> 3-Hydroxypimeloyl-[acp] methyl ester + NADP+ (R10120, EC 1.1.1.100). Catalysed by 3-oxoacyl-[acyl-carrier protein] reductase: EQM14_03080, EQM14_03095, fabG, EQM14_13700, EQM14_15420.
(8) 3-Hydroxypimeloyl-[acp] methyl ester <=> Enoylpimeloyl-[acp] methyl ester. 3-Hydroxypimeloyl-[acp] methyl ester <=> Enoylpimeloyl-[acp] methyl ester + H2O (R10121, EC 4.2.1.59). Catalysed by 3-hydroxyacyl-[acyl-carrier-protein] dehydratase: EQM14_05965, EQM14_09990.
(9) Enoylpimeloyl-[acp] methyl ester <=> Pimeloyl-[acyl-carrier protein] methyl ester. Reaction R10122.
(10) Pimeloyl-[acyl-carrier protein] methyl ester <=> Pimeloyl-[acyl-carrier protein]. Reaction R09725.

Guanine ribonucleotide biosynthesis, IMP => GDP,GTP (module M00050, partly present)
(1) IMP <=> Xanthosine 5'-phosphate. IMP + NAD+ + H2O <=> Xanthosine 5'-phosphate + NADH + H+ (R01130, EC 1.1.1.205). Catalysed by IMP dehydrogenase: EQM14_02380.
(2) Xanthosine 5'-phosphate <=> GMP. ATP + Xanthosine 5'-phosphate + Ammonia <=> AMP + Diphosphate + GMP (R01230, EC 6.3.5.2). Catalysed by GMP synthase (glutamine-hydrolysing): EQM14_07925. Alternatively: ATP + Xanthosine 5'-phosphate + L-Glutamine + H2O <=> AMP + Diphosphate + GMP + L-Glutamate (R01231, EC 6.3.5.2). Catalysed by GMP synthase (glutamine-hydrolysing): EQM14_07925.
(3) GMP <=> GDP. ATP + GMP <=> ADP + GDP (R00332, EC 2.7.4.8). Catalysed by guanylate kinase: EQM14_06300.
(4) GDP <=> GTP. Reaction R00330.

Tyrosine biosynthesis, chorismate => HPP => tyrosine (module M00025, partly present)
(1) Chorismate <=> Prephenate (R01715, EC 5.4.99.5). Catalysed by chorismate mutase / prephenate dehydratase: EQM14_14410.
(2) Prephenate <=> 3-(4-Hydroxyphenyl)pyruvate. Prephenate + NAD+ <=> 3-(4-Hydroxyphenyl)pyruvate + CO2 + NADH + H+ (R01728, EC 1.3.1.12). Catalysed by prephenate dehydrogenase: EQM14_14390.
(3) 3-(4-Hydroxyphenyl)pyruvate <=> L-Tyrosine. L-Tyrosine + 2-Oxoglutarate <=> 3-(4-Hydroxyphenyl)pyruvate + L-Glutamate (R00734, EC 2.6.1.9). Catalysed by histidinol-phosphate aminotransferase: hisC.

C10-C20 isoprenoid biosynthesis, bacteria (module M00364, partly present)
(1) Dimethylallyl diphosphate + Isopentenyl diphosphate <=> Geranyl diphosphate. Dimethylallyl diphosphate + Isopentenyl diphosphate <=> Diphosphate + Geranyl diphosphate (R01658, EC 2.5.1.1). Catalysed by geranylgeranyl diphosphate synthase, type II: EQM14_07735.
(2) Geranyl diphosphate + Isopentenyl diphosphate <=> trans,trans-Farnesyl diphosphate. Geranyl diphosphate + Isopentenyl diphosphate <=> Diphosphate + trans,trans-Farnesyl diphosphate (R02003, EC 2.5.1.10). Catalysed by geranylgeranyl diphosphate synthase, type II: EQM14_07735.
(3) trans,trans-Farnesyl diphosphate + Isopentenyl diphosphate <=> Geranylgeranyl diphosphate. trans,trans-Farnesyl diphosphate + Isopentenyl diphosphate <=> Diphosphate + Geranylgeranyl diphosphate (R02061, EC 2.5.1.29). Catalysed by geranylgeranyl diphosphate synthase, type II: EQM14_07735.

Adenine ribonucleotide biosynthesis, IMP => ADP,ATP (module M00049, partly present)
(1) IMP <=> N6-(1,2-Dicarboxyethyl)-AMP. GTP + IMP + L-Aspartate <=> GDP + Orthophosphate + N6-(1,2-Dicarboxyethyl)-AMP (R01135, EC 6.3.4.4). Catalysed by adenylosuccinate synthase: EQM14_07935.
(2) N6-(1,2-Dicarboxyethyl)-AMP <=> AMP. N6-(1,2-Dicarboxyethyl)-AMP <=> Fumarate + AMP (R01083, EC 4.3.2.2). Catalysed by adenylosuccinate lyase: EQM14_07940.
(3) AMP <=> ADP. ATP + AMP <=> 2 ADP (R00127, EC 2.7.4.3). Catalysed by adenylate kinase: EQM14_14235.
(4) ADP <=> ATP. Reaction R00331.

Pyrimidine ribonucleotide biosynthesis, UMP => UDP/UTP,CDP/CTP (module M00052, partly present)
(1) UMP <=> UDP. ATP + UMP <=> ADP + UDP (R00158, EC 2.7.4.22). Catalysed by uridylate kinase: EQM14_08170.
(2) UDP <=> UTP. Reaction R00156.
(3) UTP <=> CTP. ATP + UTP + Ammonia <=> ADP + Orthophosphate + CTP (R00571, EC 6.3.4.2). Catalysed by CTP synthase: EQM14_08525. Alternatively: ATP + UTP + L-Glutamine + H2O <=> ADP + Orthophosphate + CTP + L-Glutamate (R00573, EC 6.3.4.2). Catalysed by CTP synthase: EQM14_08525.
(4) CTP <=> CDP. Reaction R00570.

Polyamine biosynthesis, arginine => agmatine => putrescine => spermidine (module M00133, partly present)
(1) L-Arginine <=> Agmatine. L-Arginine <=> Agmatine + CO2 (R00566, EC 4.1.1.19). Catalysed by arginine decarboxylase: EQM14_13090.
(2) Agmatine <=> Putrescine. Reaction R01157.
(3) New starting compound: S-Adenosyl-L-methionine <=> S-Adenosylmethioninamine. S-Adenosyl-L-methionine + H+ <=> S-Adenosylmethioninamine + CO2 (R00178, EC 4.1.1.50). Catalysed by S-adenosylmethionine decarboxylase: EQM14_13095.
(4) S-Adenosylmethioninamine + Putrescine <=> Spermidine. S-Adenosylmethioninamine + Putrescine <=> 5'-Methylthioadenosine + Spermidine (R01920, EC 2.5.1.16). Catalysed by spermidine synthase: EQM14_13085.

Isoleucine biosynthesis, pyruvate => 2-oxobutanoate (module M00535, partly present)
(1) Pyruvate <=> (R)-2-Methylmalate. Reaction R07399.
(2) (R)-2-Methylmalate <=> 2-Methylmaleate. (R)-2-Methylmalate <=> 2-Methylmaleate + H2O (R03896, EC 4.2.1.35). Catalysed by 3-isopropylmalate/(R)-2-methylmalate dehydratase large subunit: leuC, EQM14_12695; 3-isopropylmalate/(R)-2-methylmalate dehydratase small subunit: leuD, EQM14_12700.
(3) 2-Methylmaleate <=> D-erythro-3-Methylmalate. 2-Methylmaleate + H2O <=> D-erythro-3-Methylmalate (R03898, EC 4.2.1.35). Catalysed by 3-isopropylmalate/(R)-2-methylmalate dehydratase large subunit: leuC, EQM14_12695; 3-isopropylmalate/(R)-2-methylmalate dehydratase small subunit: leuD, EQM14_12700.
(4) D-erythro-3-Methylmalate <=> 2-Oxobutanoate. 2-Oxobutanoate + CO2 + NADH + H+ <=> D-erythro-3-Methylmalate + NAD+ (R00994, EC 1.1.1.85). Catalysed by 3-isopropylmalate dehydrogenase: leuB.

Galactonate degradation, De Ley-Doudoroff pathway, galactonate => glycerate-3P (module M00552, partly present)
(1) D-Galactonate <=> 2-Dehydro-3-deoxy-D-galactonate. D-Galactonate <=> 2-Dehydro-3-deoxy-D-galactonate + H2O (R03033, EC 4.2.1.6). Catalysed by galactonate dehydratase: EQM14_02865, dgoD (EQM14_03570), dgoD (EQM14_04705), EQM14_10240, EQM14_10245, EQM14_10255, EQM14_10260.
(2) 2-Dehydro-3-deoxy-D-galactonate <=> 2-Dehydro-3-deoxy-6-phospho-D-galactonate. ATP + 2-Dehydro-3-deoxy-D-galactonate <=> ADP + 2-Dehydro-3-deoxy-6-phospho-D-galactonate (R03387, EC 2.7.1.58). Catalysed by 2-dehydro-3-deoxygalactonokinase: EQM14_04700.
(3) 2-Dehydro-3-deoxy-6-phospho-D-galactonate <=> D-Glyceraldehyde 3-phosphate. Reaction R01064.
(4) D-Glyceraldehyde 3-phosphate <=> 3-Phospho-D-glyceroyl phosphate. Reaction R01061 (gap), as in step 3 of module M00165.
(5) 3-Phospho-D-glyceroyl phosphate <=> 3-Phospho-D-glycerate. Reaction R01512.

Cysteine biosynthesis, methionine => cysteine (module M00609, partly present)
(1) L-Methionine <=> S-Adenosyl-L-methionine. Orthophosphate + Diphosphate + S-Adenosyl-L-methionine <=> ATP + L-Methionine + H2O (R00177, EC 2.5.1.6). Catalysed by S-adenosylmethionine synthetase: EQM14_03990, EQM14_07590.
(2) S-Adenosyl-L-methionine <=> S-Adenosyl-L-homocysteine. Reaction R10404.
(3) S-Adenosyl-L-homocysteine <=> S-Ribosyl-L-homocysteine. S-Adenosyl-L-homocysteine + H2O <=> S-Ribosyl-L-homocysteine + Adenine (R00194, EC 3.2.2.9). Catalysed by adenosylhomocysteine nucleosidase: EQM14_12825.
(4) S-Ribosyl-L-homocysteine <=> L-Homocysteine. S-Ribosyl-L-homocysteine <=> (S)-4,5-Dihydroxypentane-2,3-dione + L-Homocysteine (R01291, EC 4.4.1.21). Catalysed by S-ribosylhomocysteine lyase: EQM14_07795.
(5) L-Homocysteine <=> L-Cystathionine. Reaction R10305.
(6) L-Cystathionine <=> L-Cysteine. Reaction R01001.

Pyrimidine deoxyribonucleotide biosynthesis, UDP => dTTP (module M00938, partly present)
(1) UDP <=> dUDP. Reaction R02018.
(2) dUDP <=> dUTP. Reaction R02331.
(3) dUTP <=> dUMP. dUTP + H2O <=> dUMP + Diphosphate (R02100, EC 3.6.1.23). Catalysed by dUTP diphosphatase: EQM14_00560.
(4) dUMP <=> dTMP. 5,10-Methylenetetrahydrofolate + dUMP + NADPH + H+ <=> Tetrahydrofolate + dTMP + NADP+ (R06613, EC 2.1.1.148). Catalysed by thymidylate synthase (FAD): EQM14_07130.
(5) dTMP <=> dTDP. ATP + dTMP <=> ADP + dTDP (R02094, EC 2.7.4.9). Catalysed by dTMP kinase: EQM14_07135.
(6) dTDP <=> dTTP. Reaction R02093.

Thiamine biosynthesis, archaea, AIR (+ NAD+) => TMP/TPP (module M00896, partly present)
(1) Glycine + NAD+ <=> ADP-5-ethyl-4-methylthiazole-2-carboxylate. Reaction R12026.
(2) ADP-5-ethyl-4-methylthiazole-2-carboxylate <=> 2-(2-Carboxy-4-methylthiazol-5-yl)ethyl phosphate. Reaction R10711.
(3) New starting compound: Aminoimidazole ribotide <=> 4-Amino-2-methyl-5-(phosphooxymethyl)pyrimidine. Aminoimidazole ribotide + S-Adenosyl-L-methionine <=> 4-Amino-2-methyl-5-(phosphooxymethyl)pyrimidine + 5'-Deoxyadenosine + L-Methionine + Formate + CO (R03472, EC 4.1.99.17). Catalysed by phosphomethylpyrimidine synthase: thiC (EQM14_06015).
(4) 4-Amino-2-methyl-5-(phosphooxymethyl)pyrimidine <=> 4-Amino-5-hydroxymethyl-2-methylpyrimidine diphosphate. Reaction R04509 (thiD), as in step 3 of module M00899.
(5) 4-Amino-5-hydroxymethyl-2-methylpyrimidine diphosphate + 2-(2-Carboxy-4-methylthiazol-5-yl)ethyl phosphate <=> Thiamin monophosphate. 4-Amino-5-hydroxymethyl-2-methylpyrimidine diphosphate + 2-(2-Carboxy-4-methylthiazol-5-yl)ethyl phosphate <=> Thiamin monophosphate + Diphosphate + CO2 (R10712, EC 2.5.1.3). Catalysed by thiamine-phosphate pyrophosphorylase: EQM14_06025.
(6) Thiamin monophosphate <=> Thiamin diphosphate. Reaction R00617.

GDP-D-Rha4N biosynthesis, Fru-6P => GDP-D-Rha4N (module M01006, partly present)
(1) D-Fructose 6-phosphate <=> D-Mannose 6-phosphate. D-Mannose 6-phosphate <=> D-Fructose 6-phosphate (R00772, EC 5.3.1.8). Catalysed by mannose-6-phosphate isomerase: EQM14_15415.
(2) D-Mannose 6-phosphate <=> D-Mannose 1-phosphate. Reaction R01818.
(3) D-Mannose 1-phosphate <=> GDP-mannose. GTP + D-Mannose 1-phosphate <=> Diphosphate + GDP-mannose (R00885, EC 2.7.7.13). Catalysed by mannose-1-phosphate guanylyltransferase: EQM14_09730, EQM14_11535; mannose-1-phosphate guanylyltransferase: EQM14_05070.
(4) GDP-mannose <=> GDP-4-dehydro-6-deoxy-D-mannose. Reaction R00888.
(5) GDP-4-dehydro-6-deoxy-D-mannose <=> GDP-4-amino-4,6-dideoxy-alpha-D-mannose. GDP-4-amino-4,6-dideoxy-alpha-D-mannose + 2-Oxoglutarate <=> GDP-4-dehydro-6-deoxy-D-mannose + L-Glutamate (R10460, EC 2.6.1.102). Catalysed by perosamine synthetase: EQM14_03355.

Serine biosynthesis, glycerate-3P => serine (module M00020, partly present)
(1) 3-Phospho-D-glycerate <=> 3-Phosphonooxypyruvate. 3-Phospho-D-glycerate + NAD+ <=> 3-Phosphonooxypyruvate + NADH + H+ (R01513, EC 1.1.1.95). Catalysed by D-3-phosphoglycerate dehydrogenase / 2-oxoglutarate reductase: EQM14_04695, EQM14_09815, EQM14_10200, EQM14_13660, EQM14_13695, EQM14_14180.
(2) 3-Phosphonooxypyruvate <=> O-Phospho-L-serine. O-Phospho-L-serine + 2-Oxoglutarate <=> 3-Phosphonooxypyruvate + L-Glutamate (R04173, EC 2.6.1.52). Catalysed by phosphoserine aminotransferase: serC (EQM14_14175).
(3) O-Phospho-L-serine <=> L-Serine. Reaction R00582.

Glycogen degradation, glycogen => glucose-6P (module M00855, partly present)
(1) Starch <=> D-Glucose 1-phosphate. Starch + Orthophosphate <=> Amylose + D-Glucose 1-phosphate (R02111, EC 2.4.1.1). Catalysed by glycogen phosphorylase: EQM14_00545; 4-alpha-glucanotransferase: malQ (EQM14_14550).
(2) D-Glucose 1-phosphate <=> D-Glucose 6-phosphate (R08639, EC 5.4.2.2). Catalysed by phosphoglucomutase: EQM14_15855.

Further reactions
* Palmitoyl-CoA <=> trans-Hexadec-2-enoyl-CoA. Palmitoyl-CoA + FAD <=> trans-Hexadec-2-enoyl-CoA + FADH2 (R01279, EC 1.3.8.7). Catalysed by acyl-CoA dehydrogenase: EQM14_02310, EQM14_04520, EQM14_09405.
* Tetradecanoyl-CoA <=> trans-Tetradec-2-enoyl-CoA. Tetradecanoyl-CoA + FAD <=> trans-Tetradec-2-enoyl-CoA + FADH2 (R03990, EC 1.3.8.7). Catalysed by acyl-CoA dehydrogenase: EQM14_02310, EQM14_04520, EQM14_09405.
* Lauroyl-CoA <=> 2-trans-Dodecenoyl-CoA. Lauroyl-CoA + FAD <=> 2-trans-Dodecenoyl-CoA + FADH2 (R03857, EC 1.3.8.7). Catalysed by acyl-CoA dehydrogenase: EQM14_02310, EQM14_04520, EQM14_09405.
* Decanoyl-CoA <=> trans-Dec-2-enoyl-CoA. Decanoyl-CoA + FAD <=> trans-Dec-2-enoyl-CoA + FADH2 (R04754, EC 1.3.8.7). Catalysed by acyl-CoA dehydrogenase: EQM14_02310, EQM14_04520, EQM14_09405.
* Octanoyl-CoA <=> trans-Oct-2-enoyl-CoA. Octanoyl-CoA + FAD <=> trans-Oct-2-enoyl-CoA + FADH2 (R03777, EC 1.3.8.7). Catalysed by acyl-CoA dehydrogenase: EQM14_02310, EQM14_04520, EQM14_09405.
* Hexanoyl-CoA <=> trans-Hex-2-enoyl-CoA. Hexanoyl-CoA + FAD <=> trans-Hex-2-enoyl-CoA + FADH2 (R04751, EC 1.3.8.1, 1.3.8.7). Catalysed by butyryl-CoA dehydrogenase: EQM14_06435; acyl-CoA dehydrogenase: EQM14_02310, EQM14_04520, EQM14_09405.
* 3-Oxohexanoyl-CoA <=> Butanoyl-CoA + Acetyl-CoA. Acetyl-CoA + Butanoyl-CoA <=> CoA + 3-Oxohexanoyl-CoA (R01177, EC 2.3.1.9). Catalysed by acetyl-CoA C-acetyltransferase: EQM14_03075, EQM14_06420, EQM14_12285.
* Butanoyl-CoA <=> Crotonoyl-CoA. Butanoyl-CoA + FAD <=> FADH2 + Crotonoyl-CoA (R01175, EC 1.3.8.1, 1.3.8.7). Catalysed by butyryl-CoA dehydrogenase: EQM14_06435; acyl-CoA dehydrogenase: EQM14_02310, EQM14_04520, EQM14_09405.
* Crotonoyl-CoA <=> (S)-3-Hydroxybutanoyl-CoA. (S)-3-Hydroxybutanoyl-CoA <=> Crotonoyl-CoA + H2O (R03026, EC 4.2.1.150). Catalysed by short-chain-enoyl-CoA hydratase: EQM14_03840, EQM14_04495, EQM14_04565, EQM14_06425.
* Acetoacetyl-CoA <=> Acetyl-CoA. 2 Acetyl-CoA <=> CoA + Acetoacetyl-CoA (R00238, EC 2.3.1.9). Catalysed by acetyl-CoA C-acetyltransferase: EQM14_03075, EQM14_06420, EQM14_12285.
* 4-Hydroxybutyryl-CoA <=> Crotonoyl-CoA. 4-Hydroxybutyryl-CoA <=> Crotonoyl-CoA + H2O (R10782, EC 4.2.1.120). Catalysed by 4-hydroxybutyryl-CoA dehydratase / vinylacetyl-CoA-Delta-isomerase: EQM14_06625, EQM14_09375, EQM14_10020.
* Pyruvate <=> Phosphoenolpyruvate. ATP + Pyruvate + Orthophosphate <=> AMP + Phosphoenolpyruvate + Diphosphate (R00206, EC 2.7.9.1). Catalysed by pyruvate, orthophosphate dikinase: EQM14_15155.
* (R)-3-Hydroxybutanoyl-CoA <=> Crotonoyl-CoA. (R)-3-Hydroxybutanoyl-CoA <=> Crotonoyl-CoA + H2O (R03027, EC 4.2.1.55). Catalysed by 3-hydroxybutyryl-CoA dehydratase: EQM14_03090.
* 2-Oxoglutarate <=> L-Glutamate. L-Glutamate + NADP+ + H2O <=> 2-Oxoglutarate + Ammonia + NADPH + H+ (R00248, EC 1.4.1.13, 1.4.1.3). Catalysed by glutamate dehydrogenase (NAD(P)+): EQM14_06495; glutamate synthase (NADPH) small chain: gltA (EQM14_09455).
* GTP <=> Formamidopyrimidine nucleoside triphosphate. GTP + H2O <=> Formamidopyrimidine nucleoside triphosphate (R00428, EC 3.5.4.16). Catalysed by GTP cyclohydrolase I: EQM14_06850.
* Formamidopyrimidine nucleoside triphosphate <=> 2,5-Diaminopyrimidine nucleoside triphosphate. Formamidopyrimidine nucleoside triphosphate + H2O <=> 2,5-Diaminopyrimidine nucleoside triphosphate + Formate (R05046, EC 3.5.4.16). Catalysed by GTP cyclohydrolase I: EQM14_06850.
* 2,5-Diaminopyrimidine nucleoside triphosphate <=> 2,5-Diamino-6-(5'-triphosphoryl-3',4'-trihydroxy-2'-oxopentyl)-amino-4-oxopyrimidine (R05048, EC 3.5.4.16). Catalysed by GTP cyclohydrolase I: EQM14_06850.
* 2,5-Diamino-6-(5'-triphosphoryl-3',4'-trihydroxy-2'-oxopentyl)-amino-4-oxopyrimidine <=> 7,8-Dihydroneopterin 3'-triphosphate. 7,8-Dihydroneopterin 3'-triphosphate + H2O <=> 2,5-Diamino-6-(5'-triphosphoryl-3',4'-trihydroxy-2'-oxopentyl)-amino-4-oxopyrimidine (R04639, EC 3.5.4.16). Catalysed by GTP cyclohydrolase I: EQM14_06850.
* Dihydropteroate <=> Dihydrofolate. ATP + Dihydropteroate + L-Glutamate <=> ADP + Orthophosphate + Dihydrofolate (R02237, EC 6.3.2.12, 6.3.2.17). Catalysed by dihydrofolate synthase / folylpolyglutamate synthase: EQM14_10340.
* 5'-Methylthioadenosine <=> 5-Methylthio-D-ribose. 5'-Methylthioadenosine + H2O <=> Adenine + 5-Methylthio-D-ribose (R01401, EC 3.2.2.9). Catalysed by adenosylhomocysteine nucleosidase: EQM14_12825.
* 5'-Methylthioadenosine <=> S-Methyl-5-thio-D-ribose 1-phosphate. 5'-Methylthioadenosine + Orthophosphate <=> Adenine + S-Methyl-5-thio-D-ribose 1-phosphate (R01402, EC 2.4.2.28). Catalysed by purine-nucleoside/S-methyl-5'-thioadenosine phosphorylase / adenosine deaminase: pgeF (EQM14_11645).
* L-2-Aminoadipate <=> 2-Oxoadipate. L-2-Aminoadipate + 2-Oxoglutarate <=> 2-Oxoadipate + L-Glutamate (R01939, EC 2.6.1.39). Catalysed by 2-aminoadipate transaminase: EQM14_02995.
* Hydroxypyruvate <=> D-Glycerate. D-Glycerate + NAD+ <=> Hydroxypyruvate + NADH + H+ (R01388, EC 1.1.1.29). Catalysed by glycerate dehydrogenase: EQM14_11305.
* D-Glycerate <=> 2-Phospho-D-glycerate. D-Glycerate + ATP <=> 2-Phospho-D-glycerate + ADP (R08572, EC 2.7.1.165). Catalysed by glycerate 2-kinase: EQM14_03565, EQM14_06645.
* L-Glutamate <=> L-Glutamyl-tRNA(Glu). tRNA(Glu) + L-Glutamate + ATP <=> L-Glutamyl-tRNA(Glu) + Diphosphate + AMP (R05578, EC 6.1.1.17). Catalysed by glutamyl-tRNA synthetase: EQM14_06760.
* Protoporphyrinogen IX <=> Protoporphyrin. Protoporphyrinogen IX + 3 Quinone <=> Protoporphyrin + 3 Hydroquinone (R09489, EC 1.3.5.3). Catalysed by menaquinone-dependent protoporphyrinogen oxidase: EQM14_10690.
* 2-Phosphoglycolate <=> Glycolate. 2-Phosphoglycolate + H2O <=> Glycolate + Orthophosphate (R01334, EC 3.1.3.18). Catalysed by phosphoglycolate phosphatase: EQM14_00160, EQM14_13790.
* Glyoxylate + L-Glutamate <=> 2-Oxoglutarate + Glycine. Glycine + 2-Oxoglutarate <=> Glyoxylate + L-Glutamate (R00372, EC 2.6.1.-). Catalysed by 2-aminoadipate transaminase: EQM14_02995.
* Glyoxylate <=> Glycine. L-Alanine + Glyoxylate <=> Pyruvate + Glycine (R00369, EC 2.6.1.-). Catalysed by 2-aminoadipate transaminase: EQM14_02995.
* Uridine <=> alpha-D-Ribose 1-phosphate. Uridine + Orthophosphate <=> Uracil + alpha-D-Ribose 1-phosphate (R01876, EC 2.4.2.2). Catalysed by pyrimidine-nucleoside phosphorylase: EQM14_12460.
* Guanosine <=> alpha-D-Ribose 1-phosphate. Guanosine + Orthophosphate <=> Guanine + alpha-D-Ribose 1-phosphate (R02147, EC 2.4.2.1). Catalysed by purine-nucleoside phosphorylase: deoD (EQM14_12430); purine-nucleoside/S-methyl-5'-thioadenosine phosphorylase / adenosine deaminase: pgeF.
* Adenylyl-[sulfur-carrier protein] <=> Thiocarboxy-[sulfur-carrier protein]. [Enzyme]-S-sulfanylcysteine + Adenylyl-[sulfur-carrier protein] + Reduced acceptor <=> AMP + Thiocarboxy-[sulfur-carrier protein] + [Enzyme]-cysteine + Acceptor (R07461, EC 2.8.1.4). Catalysed by tRNA uracil 4-sulfurtransferase: thiI (EQM14_15615).
* Xylitol <=> D-Xylulose. Xylitol + NAD+ <=> D-Xylulose + NADH + H+ (R01896, EC 1.1.1.14). Catalysed by L-iditol 2-dehydrogenase: EQM14_04470, EQM14_11350.
* D-Xylulose <=> D-Xylulose 5-phosphate. ATP + D-Xylulose <=> ADP + D-Xylulose 5-phosphate (R01639, EC 2.7.1.17). Catalysed by xylulokinase: xylB (EQM14_04475).
* N1-(5-Phospho-alpha-D-ribosyl)-5,6-dimethylbenzimidazole <=> alpha-Ribazole. N1-(5-Phospho-alpha-D-ribosyl)-5,6-dimethylbenzimidazole + H2O <=> alpha-Ribazole + Orthophosphate (R04594, EC 3.1.3.73). Catalysed by alpha-ribazole phosphatase: EQM14_05105.
* (3S)-3-Hydroxyadipyl-CoA <=> 3-Oxoadipyl-CoA. (3S)-3-Hydroxyadipyl-CoA + NAD+ <=> 3-Oxoadipyl-CoA + NADH + H+ (R06941, EC 1.1.1.157). Catalysed by 3-hydroxybutyryl-CoA dehydrogenase: EQM14_05255, EQM14_06430, EQM14_09985.
* L-Formylkynurenine <=> L-Kynurenine. L-Formylkynurenine + H2O <=> Formate + L-Kynurenine (R01959, EC 3.5.1.9). Catalysed by arylformamidase: EQM14_12830.
* Nicotinate D-ribonucleotide <=> Deamino-NAD+. ATP + Nicotinate D-ribonucleotide <=> Diphosphate + Deamino-NAD+ (R03005, EC 2.7.7.18). Catalysed by nicotinate-nucleotide adenylyltransferase: nadD (EQM14_08240).
* Deamino-NAD+ <=> NAD+. ATP + Deamino-NAD+ + L-Glutamine + H2O <=> AMP + Diphosphate + NAD+ + L-Glutamate (R00257, EC 6.3.5.1). Catalysed by NAD+ synthase (glutamine-hydrolysing): EQM14_00305.
* L-Leucine <=> 4-Methyl-2-oxopentanoate. L-Leucine + 2-Oxoglutarate <=> 4-Methyl-2-oxopentanoate + L-Glutamate (R01090, EC 2.6.1.42). Catalysed by branched-chain amino acid aminotransferase: EQM14_07395.
* 3-Methylbutanoyl-CoA <=> 3-Methylcrotonyl-CoA. 3-Methylbutanoyl-CoA + FAD <=> 3-Methylcrotonyl-CoA + FADH2 (R04095, EC 1.3.8.7). Catalysed by acyl-CoA dehydrogenase: EQM14_02310, EQM14_04520, EQM14_09405.
* Indoleglycerol phosphate <=> Indole. Indoleglycerol phosphate <=> Indole + D-Glyceraldehyde 3-phosphate (R02340, EC 4.2.1.20). Catalysed by tryptophan synthase beta chain: EQM14_10650.
* 2-Dehydropantoate <=> (R)-Pantoate. (R)-Pantoate + NADP+ <=> 2-Dehydropantoate + NADPH + H+ (R02472, EC 1.1.1.169). Catalysed by 2-dehydropantoate 2-reductase: EQM14_03135.
* Nitrogen <=> Ammonia. 16 ATP + Nitrogen + 8 Reduced ferredoxin + 8 H+ + 16 H2O <=> 16 Orthophosphate + 16 ADP + 8 Oxidized ferredoxin + 2 Ammonia + Hydrogen (R05185, EC 1.18.6.1). Catalysed by nitrogenase molybdenum-iron protein alpha chain: EQM14_11915; nitrogenase iron protein NifH: nifH (EQM14_11955); nitrogenase molybdenum-iron protein beta chain: EQM14_11920.
* CO2 <=> CO. CO + H2O + 2 Oxidized ferredoxin <=> CO2 + 2 Reduced ferredoxin + 2 H+ (R07157, EC 1.2.7.4). Catalysed by anaerobic carbon-monoxide dehydrogenase iron sulfur subunit: EQM14_00800.
* 5,10-Methylenetetrahydrofolate <=> 5-Methyltetrahydrofolate. 5-Methyltetrahydrofolate + NAD+ <=> 5,10-Methylenetetrahydrofolate + NADH + H+ (R07168, EC 1.5.1.54). Catalysed by methylenetetrahydrofolate reductase (NADH): metF (EQM14_11895), metF (EQM14_12570).
* 2-Oxo-3-hydroxy-4-phosphobutanoate <=> O-Phospho-4-hydroxy-L-threonine. O-Phospho-4-hydroxy-L-threonine + 2-Oxoglutarate <=> 2-Oxo-3-hydroxy-4-phosphobutanoate + L-Glutamate (R05085, EC 2.6.1.52). Catalysed by phosphoserine aminotransferase: serC.
* Adenosine <=> Inosine. Adenosine + H2O <=> Inosine + Ammonia (R01560, EC 3.5.4.4). Catalysed by adenosine deaminase: add (EQM14_02465); purine-nucleoside/S-methyl-5'-thioadenosine phosphorylase / adenosine deaminase: pgeF.
* Inosine <=> Hypoxanthine. Inosine + Orthophosphate <=> Hypoxanthine + alpha-D-Ribose 1-phosphate (R01863, EC 2.4.2.1). Catalysed by purine-nucleoside phosphorylase: deoD; purine-nucleoside/S-methyl-5'-thioadenosine phosphorylase / adenosine deaminase: pgeF.
* Thiamin monophosphate <=> Thiamine. Thiamin monophosphate + H2O <=> Thiamine + Orthophosphate (R02135, EC 3.1.3.100). Catalysed by ribosome biogenesis GTPase / thiamine phosphate phosphatase: rsgA (EQM14_06350).
* Thiamine <=> Thiamin diphosphate. ATP + Thiamine <=> AMP + Thiamin diphosphate (R00619, EC 2.7.6.2). Catalysed by thiamine pyrophosphokinase: EQM14_06355.
* 2-trans,6-trans-Farnesal <=> Farnesoic acid. 2-trans,6-trans-Farnesal + NAD+ + H2O <=> Farnesoic acid + NADH + H+ (R08146, EC 1.2.1.3). Catalysed by aldehyde dehydrogenase (NAD+): EQM14_03370, EQM14_09465.
* Ammonia <=> L-Glutamine. ATP + L-Glutamate + Ammonia <=> ADP + Orthophosphate + L-Glutamine (R00253, EC 6.3.1.2). Catalysed by glutamine synthetase: EQM14_00785, EQM14_00850, glnA (EQM14_07980).
* Indoleglycerol phosphate <=> L-Tryptophan. L-Serine + Indoleglycerol phosphate <=> L-Tryptophan + D-Glyceraldehyde 3-phosphate + H2O (R02722, EC 4.2.1.20). Catalysed by tryptophan synthase beta chain: EQM14_10650.
* Propanoyl-CoA <=> Propenoyl-CoA. Electron-transferring flavoprotein + Propanoyl-CoA <=> Reduced electron-transferring flavoprotein + Propenoyl-CoA (R04432, EC 1.3.8.1). Catalysed by butyryl-CoA dehydrogenase: EQM14_06435.
* 3-Oxopropanoate <=> Acetyl-CoA. 3-Oxopropanoate + CoA + NAD+ <=> Acetyl-CoA + CO2 + NADH + H+ (R00705, EC 1.2.1.18, 1.2.1.27). Catalysed by malonate-semialdehyde dehydrogenase (acetylating) / methylmalonate-semialdehyde dehydrogenase: EQM14_04645.
* 3-Oxopropanoate <=> Acetyl-CoA. 3-Oxopropanoate + CoA + NADP+ <=> Acetyl-CoA + CO2 + NADPH + H+ (R00706, EC 1.2.1.18). Catalysed by malonate-semialdehyde dehydrogenase (acetylating) / methylmalonate-semialdehyde dehydrogenase: EQM14_04645.
* O-Phospho-L-homoserine <=> L-Threonine. O-Phospho-L-homoserine + H2O <=> L-Threonine + Orthophosphate (R01466, EC 4.2.3.1). Catalysed by threonine synthase: EQM14_07325.
* L-Serine <=> Pyruvate. L-Serine <=> Pyruvate + Ammonia (R00220, EC 4.3.1.17). Catalysed by L-serine dehydratase: sdaAA (EQM14_02270), sdaAB (EQM14_02275), sdaAA (EQM14_06735), sdaAB (EQM14_06740), EQM14_11930.
* 3-Aminopropanal <=> beta-Alanine. 3-Aminopropanal + NAD+ + H2O <=> beta-Alanine + NADH + H+ (R00904, EC 1.2.1.3). Catalysed by aldehyde dehydrogenase (NAD+): EQM14_03370, EQM14_09465.
* S-Adenosyl-L-methionine <=> S-Adenosyl-L-homocysteine. S-Adenosyl-L-methionine + DNA cytosine <=> S-Adenosyl-L-homocysteine + 5-Methylcytosine in DNA (R04858, EC 2.1.1.37). Catalysed by DNA (cytosine-5)-methyltransferase 1: EQM14_09110.
* N4-Acetylaminobutanal <=> 4-Acetamidobutanoate. N4-Acetylaminobutanal + NAD+ + H2O <=> 4-Acetamidobutanoate + NADH + H+ (R05050, EC 1.2.1.3). Catalysed by aldehyde dehydrogenase (NAD+): EQM14_03370, EQM14_09465.
* UDP-alpha-D-galactose <=> UDP-glucose. UDP-glucose <=> UDP-alpha-D-galactose (R00291, EC 5.1.3.2). Catalysed by UDP-glucose 4-epimerase: galE (EQM14_15805).
* 1-Acyl-sn-glycerol 3-phosphate <=> Phosphatidate. Phosphatidate + CoA <=> 1-Acyl-sn-glycerol 3-phosphate + Acyl-CoA (R02241, EC 2.3.1.51). Catalysed by 1-acyl-sn-glycerol-3-phosphate acyltransferase: EQM14_07650.
* 2,5-Dioxopentanoate <=> 2-Oxoglutarate. 2,5-Dioxopentanoate + NADP+ + H2O <=> 2-Oxoglutarate + NADPH + H+ (R00264, EC 1.2.1.3). Catalysed by aldehyde dehydrogenase (NAD+): EQM14_03370, EQM14_09465.
* (S)-1-Pyrroline-5-carboxylate <=> L-Proline. L-Proline + NAD+ <=> (S)-1-Pyrroline-5-carboxylate + NADH + H+ (R01248, EC 1.5.1.2). Catalysed by pyrroline-5-carboxylate reductase: proC.
* Prephenate <=> Phenylpyruvate. Prephenate <=> Phenylpyruvate + H2O + CO2 (R01373, EC 4.2.1.51). Catalysed by chorismate mutase / prephenate dehydratase: EQM14_14410.
* Phenylpyruvate <=> L-Phenylalanine. L-Phenylalanine + 2-Oxoglutarate <=> Phenylpyruvate + L-Glutamate (R00694, EC 2.6.1.9). Catalysed by histidinol-phosphate aminotransferase: hisC.
* Phosphatidate <=> CDP-diacylglycerol. CTP + Phosphatidate <=> Diphosphate + CDP-diacylglycerol (R01799, EC 2.7.7.41). Catalysed by phosphatidate cytidylyltransferase: EQM14_08155.
* L-Arogenate <=> L-Phenylalanine. L-Arogenate <=> L-Phenylalanine + H2O + CO2 (R00691, EC 4.2.1.51). Catalysed by chorismate mutase / prephenate dehydratase: EQM14_14410.
* N,N'-Diacetyllegionaminate <=> CMP-N,N'-diacetyllegionaminate. CTP + N,N'-Diacetyllegionaminate <=> CMP-N,N'-diacetyllegionaminate + Diphosphate (R10182, EC 2.7.7.82). Catalysed by CMP-N,N'-diacetyllegionaminic acid synthase: EQM14_03330.
* D-Ribose 5-phosphate <=> 5-Phospho-alpha-D-ribose 1-diphosphate. ATP + D-Ribose 5-phosphate <=> AMP + 5-Phospho-alpha-D-ribose 1-diphosphate (R01049, EC 2.7.6.1). Catalysed by ribose-phosphate pyrophosphokinase: EQM14_15170.
* 2-Oxoadipate <=> Glutaryl-CoA. 2-Oxoadipate + CoA + NAD+ <=> Glutaryl-CoA + CO2 + NADH + H+ (R01933, EC 1.2.1.-). Catalysed by dihydrolipoyl dehydrogenase: lpdA.
* Glucosyl-4,4'-diaponeurosporenoate <=> Staphyloxanthin (R07656, EC 2.3.1.-). Catalysed by glycosyl-4,4'-diaponeurosporenoate acyltransferase: EQM14_00820.
* Malonyl-[acyl-carrier protein] + Hexadecanoyl-[acp] <=> 3-Oxostearoyl-[acp]. Hexadecanoyl-[acp] + Malonyl-[acyl-carrier protein] <=> 3-Oxostearoyl-[acp] + Acyl-carrier protein + CO2 (R07762, EC 2.3.1.179). Catalysed by 3-oxoacyl-[acyl-carrier-protein] synthase II: fabF.
* 3-Oxostearoyl-[acp] <=> (3R)-3-Hydroxyoctadecanoyl-[acyl-carrier protein]. 3-Oxostearoyl-[acp] + NADPH + H+ <=> (3R)-3-Hydroxyoctadecanoyl-[acyl-carrier protein] + NADP+ (R07763, EC 1.1.1.100). Catalysed by 3-oxoacyl-[acyl-carrier protein] reductase: EQM14_03080, EQM14_03095, fabG, EQM14_13700, EQM14_15420.
* (3R)-3-Hydroxyoctadecanoyl-[acyl-carrier protein] <=> (2E)-Octadecenoyl-[acp]. (3R)-3-Hydroxyoctadecanoyl-[acyl-carrier protein] <=> (2E)-Octadecenoyl-[acp] + H2O (R07764, EC 2.3.1.-, 4.2.1.-). Catalysed by 3-hydroxyacyl-[acyl-carrier-protein] dehydratase: EQM14_05965, EQM14_09990.
